Pathway: Riboflavin metabolism - Xanthomonas oryzae pv. oryzae PXO86
KEGG pathway xoy00740
Organism: Xanthomonas oryzae pv. oryzae PXO86 (Prokaryotes > Bacteria > other Gammaproteobacteria > Xanthomonas)
The steps and any description are KEGG's general ones. This genome's genes are matched to them by orthology.
Class: Metabolism > Metabolism of cofactors and vitamins

## Riboflavin biosynthesis, plants and bacteria, GTP => riboflavin/FMN/FAD (module M00125, complete in this genome)
Step 1: GTP => 2,5-Diamino-6-(5-phospho-D-ribosylamino)pyrimidin-4(3H)-one. GTP + 4 H2O <=> Formate + 2,5-Diamino-6-(5-phospho-D-ribosylamino)pyrimidin-4(3H)-one + 2 Orthophosphate (R00425, EC 3.5.4.25). Catalysed by GTP cyclohydrolase II: AZ54_22015; 3,4-dihydroxy 2-butanone 4-phosphate synthase / GTP cyclohydrolase II: AZ54_04625.
Step 2: 2,5-Diamino-6-(5-phospho-D-ribosylamino)pyrimidin-4(3H)-one => 5-Amino-6-(5'-phosphoribosylamino)uracil. 2,5-Diamino-6-(5-phospho-D-ribosylamino)pyrimidin-4(3H)-one + H2O <=> 5-Amino-6-(5'-phosphoribosylamino)uracil + Ammonia (R03459, EC 3.5.4.26). Catalysed by diaminohydroxyphosphoribosylaminopyrimidine deaminase / 5-amino-6-(5-phosphoribosylamino)uracil reductase: ribD (AZ54_04610).
Step 3: 5-Amino-6-(5'-phosphoribosylamino)uracil => 5-Amino-6-(5'-phospho-D-ribitylamino)uracil. 5-Amino-6-(5'-phospho-D-ribitylamino)uracil + NADP+ <=> 5-Amino-6-(5'-phosphoribosylamino)uracil + NADPH + H+ (R03458, EC 1.1.1.193). Catalysed by diaminohydroxyphosphoribosylaminopyrimidine deaminase / 5-amino-6-(5-phosphoribosylamino)uracil reductase: ribD.
Step 4: 5-Amino-6-(5'-phospho-D-ribitylamino)uracil => 5-Amino-6-(1-D-ribitylamino)uracil. 5-Amino-6-(5'-phospho-D-ribitylamino)uracil + H2O <=> 5-Amino-6-(1-D-ribitylamino)uracil + Orthophosphate (R07280, EC 3.1.3.104). Catalysed by FMN hydrolase / 5-amino-6-(5-phospho-D-ribitylamino)uracil phosphatase: AZ54_22850.
Step 5: New starting compound: D-Ribulose 5-phosphate => L-3,4-Dihydroxybutan-2-one 4-phosphate. D-Ribulose 5-phosphate <=> L-3,4-Dihydroxybutan-2-one 4-phosphate + Formate (R07281, EC 4.1.99.12). Catalysed by 3,4-dihydroxy 2-butanone 4-phosphate synthase / GTP cyclohydrolase II: AZ54_04625.
Step 6: 5-Amino-6-(1-D-ribitylamino)uracil + L-3,4-Dihydroxybutan-2-one 4-phosphate => 6,7-Dimethyl-8-(D-ribityl)lumazine. 5-Amino-6-(1-D-ribitylamino)uracil + L-3,4-Dihydroxybutan-2-one 4-phosphate <=> 6,7-Dimethyl-8-(D-ribityl)lumazine + 2 H2O + Orthophosphate (R04457, EC 2.5.1.78). Catalysed by 6,7-dimethyl-8-ribityllumazine synthase: AZ54_04630.
Step 7: 6,7-Dimethyl-8-(D-ribityl)lumazine => Riboflavin. 2 6,7-Dimethyl-8-(D-ribityl)lumazine <=> Riboflavin + 5-Amino-6-(1-D-ribitylamino)uracil (R00066, EC 2.5.1.9). Catalysed by riboflavin synthase: AZ54_04620.
Step 8: Riboflavin => FMN. ATP + Riboflavin <=> ADP + FMN (R00549, EC 2.7.1.26). Catalysed by riboflavin kinase / FMN adenylyltransferase: AZ54_16300.
Step 9: FMN => FAD. ATP + FMN <=> Diphosphate + FAD (R00161, EC 2.7.7.2). Catalysed by riboflavin kinase / FMN adenylyltransferase: AZ54_16300.

## Further reactions
FMN => Riboflavin. FMN + H2O <=> Riboflavin + Orthophosphate (R00548, EC 3.1.3.102, 3.1.3.2). Catalysed by 4-phytase / acid phosphatase: AZ54_04960; acid phosphatase (class A): AZ54_24435; FMN hydrolase / 5-amino-6-(5-phospho-D-ribitylamino)uracil phosphatase: AZ54_22850.
FMN => Reduced FMN. Reduced FMN + NADP+ <=> FMN + NADPH + H+ (R05706, EC 1.5.1.38). Catalysed by FMN reductase: AZ54_02265.
Dimethylallyl diphosphate => Dimethylallyl phosphate. Dimethylallyl diphosphate + H2O <=> Dimethylallyl phosphate + Orthophosphate (R12896, EC 3.6.1.-). Catalysed by ADP-ribose diphosphatase: AZ54_05495.

## Modules complete in this genome
Riboflavin biosynthesis, plants and bacteria, GTP => riboflavin/FMN/FAD (M00125)
